Porphyrin and chlorophyll metabolism in Pseudoselenomonas ruminantium
Subsystem of 971.0 (lanl/friendlyNets), a genome-scale metabolic model of Pseudoselenomonas ruminantium. It holds 34 reactions and 29 genes.
The model file names no subsystems; reactions are grouped by the subsystem or pathway that their identifiers have in BiGG, VMH, KEGG or MetaCyc, so a group may be only a fragment of its pathway.

- Cob(I)yrinate diamide + ATP + H+ => Triphosphate + Adenosyl cobyrinate diamide in the cytosol. ATP:cob(I)yrinic acid-a,c-diamide Cobeta-adenosyltransferase (EC 2.5.1.17), encoded by SFA69957.1 or SFA69434.1 or SFA75357.1.
- 4 H2O + 4 ATP + 4 L-Glutamine + Adenosyl cobyrinate diamide => 4 ADP + 4 Phosphate + 4 L-Glutamate + 4 H+ + Adenosylcobyric acid in the cytosol. adenosylcobyric acid synthase (glutamine-hydrolysing) (EC 6.3.5.10), encoded by SFB08293.1.
- tRNA-Glu + ATP + L-Glutamate => L-Glutamyl-tRNA-Glu + PPi + AMP + H+ in the cytosol. L-Glutamate:tRNA(Glu) ligase (AMP-forming) (EC 6.1.1.17, 6.1.1.24), encoded by SFA83906.1 or SFA83906.1.
- NADPH + H+ + L-Glutamyl-tRNA-Glu <=> NADP + L-Glutamate1-semialdehyde + tRNA-Glu in the cytosol. L-glutamate-semialdehyde: NADP+ oxidoreductase(L-glutamyl-tRNA(Glu)-forming) (EC 1.2.1.70), encoded by SFA84691.1.
- 5-Aminolevulinate <=> L-Glutamate1-semialdehyde in the cytosol. (S)-4-Amino-5-oxopentanoate 4,5-aminomutase (EC 5.4.3.8), encoded by SFA84736.1.
- (R)-1-Aminopropan-2-yl phosphate + Adenosylcobyric acid + ATP => Adenosyl cobinamide phosphate + ADP + Phosphate + H+ in the cytosol. adenosylcobyric acid:(R)-1-aminopropan-2-yl phosphate ligase (EC 6.3.1.10), encoded by SFB08284.1.
- GTP + Adenosyl cobinamide phosphate => Adenosylcobinamide-GDP + PPi + H+ in the cytosol. Adenosyl cobinamide phosphate guanyltransferase (EC 2.7.7.62), encoded by SFB08308.1.
- alpha-Ribazole + Adenosylcobinamide-GDP <=> Calomide + H+ + GMP in the cytosol. Adenosylcobalamin 5'-phosphate synthase (EC 2.7.8.26), encoded by SFB08270.1.
- 1-Aminopropan-2-ol + ATP + Adenosylcobyric acid => ADP + Phosphate + H+ + Adenosyl cobinamide in the cytosol. adenosylcobyric acid:(R)-1-aminopropan-2-ol ligase (ADP-forming) (EC 6.3.1.10), encoded by SFB08284.1.
- Adenosyl cobinamide + ATP => ADP + H+ + Adenosyl cobinamide phosphate in the cytosol. Adenosyl cobinamide kinase (EC 2.7.1.156), encoded by SFB08308.1.
- GTP + Adenosyl cobinamide => GDP + H+ + Adenosyl cobinamide phosphate in the cytosol. rxn04413 (EC 2.7.1.156), encoded by SFB08308.1.
- 2 5-Aminolevulinate => 2 H2O + H+ + Porphobilinogen in the cytosol. 5-aminolevulinate hydro-lyase (adding 5-aminolevulinate and cyclizing; porphobilinogen-forming) (EC 4.2.1.24), encoded by SFA84727.1.
- 4 Porphobilinogen + H2O => Hydroxymethylbilane + 4 NH3 in the cytosol. porphobilinogen:(4-[2-carboxyethyl]-3-[carboxymethyl]pyrrol-2-yl)methyltransferase (hydrolysing) (EC 2.5.1.61, 4.3.1.8), encoded by SFA84706.1.
- Hydroxymethylbilane <=> UroporphyrinogenIII + H2O in the cytosol. Hydroxymethylbilane hydro-lyase(cyclizing) (EC 4.2.1.75), encoded by SFA84712.1.
- Precorrin 2 + NAD <=> Sirohydrochlorin + NADH + 2 H+ in the cytosol. S-Adenosyl-L-methionine:uroporphyrin-III C-methyltransferase (EC 1.3.1.76), encoded by SFA84683.1.
- Co2+ + Sirohydrochlorin <=> Cobalt-precorrin 2 + 2 H+ in the cytosol. sirohydrochlorin cobalt-lyase (EC 4.99.1.3), encoded by SFA89773.1 or SFA90428.1.
- S-Adenosyl-L-methionine + Cobalt-precorrin 2 <=> Cobalt-factor III + S-Adenosyl-homocysteine + H+ in the cytosol. S-adenosyl-L-methionine:cobalt-factor-II C20-methyltransferase (EC 2.1.1.151), encoded by SFA89799.1.
- S-Adenosyl-L-methionine + Cobalt-precorrin 4 <=> S-Adenosyl-homocysteine + Cobalt-precorrin 5 + H+ in the cytosol. cobalt-precorrin-4 methyltransferase (EC 2.1.1.133), encoded by SFB08369.1.
- S-Adenosyl-L-methionine + Cobalt-precorrin 5B <=> Cobalt-precorrin 6 + S-Adenosyl-homocysteine + H+ in the cytosol. S-adenosyl-L-methionine:cobalt-precorrin-5B (C1)-methyltransferase (EC 2.1.1.195), encoded by SFA69694.1.
- Cobalt-precorrin 3 + S-Adenosyl-L-methionine <=> S-Adenosyl-homocysteine + Cobalt-precorrin 4 in the cytosol. precorrin-3B C17-methyltransferase (EC 2.1.1.131), encoded by SFB08344.1.
- Cobalt-precorrin 6B + S-Adenosyl-L-methionine <=> S-Adenosyl-homocysteine + H+ + Cobalt-precorrin 7 in the cytosol. rxn07588 (EC 2.1.1.-, 2.1.1.132), encoded by SFB08383.1.
- S-Adenosyl-L-methionine + Cobalt-precorrin 7 <=> S-Adenosyl-homocysteine + H+ + Cobalt-precorrin 8 in the cytosol. S-adenosyl-L-methionine:cobalt-precorrin-7 C5-methyltransferase (EC 2.1.1.289), encoded by SFA69702.1.
- Cobalt-precorrin 8 + 2 H+ <=> Cobyrinate in the cytosol. precorrin-8X methylmutase (EC 5.4.1.2, 5.4.99.60), encoded by SFB08321.1.
- 2 H2O + 2 ATP + 2 L-Glutamine + Cobyrinate => Cob(II)yrinate diamide + 2 ADP + 2 Phosphate + 2 L-Glutamate + 2 H+ in the cytosol. cobyrinate:L-glutamine amido-ligase (ADP-forming) (EC 6.3.5.11), encoded by SFB08221.1.
- Cobalt-precorrin 7 + S-Adenosyl-L-methionine => CO2 + S-Adenosyl-homocysteine + Cobalt-precorrin 8 in the cytosol. S-adenosyl-L-methionine:precorrin-7 C15-methyltransferase (C-12-decarboxylating) (EC 2.1.1.196), encoded by SFA69702.1.
- NADPH + H+ + Cobalt-precorrin 6 <=> NADP + Cobalt-precorrin 6B in the cytosol. precorrin-6A reductase (EC 1.3.1.54), encoded by SFB08334.1.
- H2O + Cobalt-precorrin 5 <=> Cobalt-precorrin 5B + Acetaldehyde in the cytosol. cobalt-precorrin 5A acylhydrolase (EC 3.7.1.12), encoded by SFB08360.1.
- Sirohydrochlorin + Fe2+ => 2 H+ + Siroheme in the cytosol. S-Adenosyl-L-methionine:uroporphyrin-III C-methyltransferase (EC 4.99.1.4), no gene assigned.
- Cobinamide + ATP + H+ => Triphosphate + Adenosyl cobinamide in the cytosol. ATP:cobinamide Cobeta-adenosyltransferase (EC 2.5.1.17), encoded by SFA69957.1 or SFA69434.1 or SFA75357.1.
- ATP + Cbl => Calomide + Triphosphate in the cytosol. ATP:cob(I)alamin Co-beta-adenosyltransferase (EC 2.5.1.17), encoded by SFA69957.1 or SFA69434.1 or SFA75357.1.
- ATP + L-Threonine => ADP + H+ + L-Threonine phosphate in the cytosol. ATP:L-threonine O-phosphotransferase (EC 2.7.1.-, 2.7.1.177), encoded by SFB08233.1.
- L-Threonine phosphate + H+ => CO2 + (R)-1-Aminopropan-2-yl phosphate in the cytosol. L-threonine-O-3-phosphate carboxy-lyase (EC 4.1.1.81), encoded by SFB08212.1.
- Dimethylbenzimidazole + Nicotinate ribonucleotide <=> alpha-Ribazole 5'-phosphate + H+ + Niacin in the cytosol. Nicotinate-nucleotide:dimethylbenzimidazole phospho-D-ribosyltransferase (EC 2.4.2.21), encoded by SFA98252.1.
- H2O + alpha-Ribazole 5'-phosphate => Phosphate + alpha-Ribazole in the cytosol. alpha-ribazole 5-phosphate phosphatase (EC 3.1.3.73), no gene assigned.